Path2Models BMID000000141571: Carbon fixation in photosynthetic organisms
Organism: Corynebacterium diphtheriae (strain HC02)
19 reactions and 28 genes.
The model assigns no subsystems; reactions are grouped by the KEGG pathway of their KEGG reaction, so a group may be only a fragment of its pathway. Arrows are two-way because the pipeline did not curate directions.

reaction | equation | compartment | EC | gene rule | PMID
MNXR2184_i: D-fructose-1,6-bisphosphate D-glyceraldehyde-3-phosphate-lyase (glycerone-phosphate-forming) | D-fructofuranose 1,6-bisphosphate(4-) <=> D-glyceraldehyde 3-phosphate + glycerone phosphate | intracellular | 4.1.2.13 | CDHC02_1990 or MetaCyc_GI5N_2045_MONOMER | -
MNXR2549_i: D-glyceraldehyde-3-phosphate:NAD+ oxidoreductase (phosphorylating) | H(+) + NADH(2-) + 3-phosphonato-D-glyceroyl phosphate(4-) <=> D-glyceraldehyde 3-phosphate + NAD(+) + phosphate | intracellular | 1.2.1.12, 1.2.1.13, 1.2.1.59 | CDHC02_0801 or CDHC02_1216 or MetaCyc_GI5N_822_MONOMER or MetaCyc_GI5N_1248_MONOMER | -
MNXR5115_i: D-glyceraldehyde-3-phosphate aldose-ketose-isomerase | glycerone phosphate <=> D-glyceraldehyde 3-phosphate | intracellular | 5.3.1.1 | CDHC02_1214 or MetaCyc_GI5N_1246_MONOMER | -
MNXR56324_i: Sedoheptulose-7-phosphate:D-glyceraldehyde-3-phosphate glycolaldehyde transferase | sedoheptulose 7-phosphate(2-) + D-glyceraldehyde 3-phosphate <=> D-xylulose 5-phosphate(2-) + D-ribose 5-phosphate | intracellular | 2.2.1.1 | CDHC02_1208 or MetaCyc_GI5N_1240_MONOMER | -
MNXR55894_i: D-ribose-5-phosphate aldose-ketose-isomerase | D-ribulose 5-phosphate(2-) <=> D-ribose 5-phosphate | intracellular | 5.3.1.20, 5.3.1.6 | CDHC02_1724 or MetaCyc_GI5N_1766_MONOMER | -
MNXR4653_i: D-Ribulose-5-phosphate 3-epimerase | D-xylulose 5-phosphate(2-) <=> D-ribulose 5-phosphate(2-) | intracellular | 5.1.3.1 | CDHC02_1226 or MetaCyc_GI5N_1258_MONOMER | -
MNXR35646_i: D-Fructose 6-phosphate:D-glyceraldehyde-3-phosphate glycolaldehyde transferase | D-xylulose 5-phosphate(2-) + D-erythrose 4-phosphate(2-) <=> D-glyceraldehyde 3-phosphate + beta-D-fructofuranose 6-phosphate(2-) | intracellular | 2.2.1.1 | CDHC02_1208 or MetaCyc_GI5N_1240_MONOMER | -
MNXR2550_i: D-glyceraldehyde-3-phosphate:NADP+ oxidoreductase (phosphorylating) | H(+) + 3-phosphonato-D-glyceroyl phosphate(4-) + NADPH <=> NADP(+) + D-glyceraldehyde 3-phosphate + phosphate | intracellular | 1.2.1.13, 1.2.1.59 | CDHC02_0801 or CDHC02_1216 or MetaCyc_GI5N_822_MONOMER or MetaCyc_GI5N_1248_MONOMER | -
MNXR3468_i: (S)-malate:NADP+ oxidoreductase | H(+) + oxaloacetate + NADPH <=> NADP(+) + (S)-malate | intracellular | 1.1.1.299, 1.1.1.82 | CDHC02_1715 or MetaCyc_GI5N_1755_MONOMER | -
MNXR3464_i: (S)-malate:NAD+ oxidoreductase | H(+) + NADH(2-) + oxaloacetate <=> NAD(+) + (S)-malate | intracellular | 1.1.1.299, 1.1.1.37, 1.1.1.38 | CDHC02_1715 | -
MNXR3471_i: (S)-Malate:NADP+ oxidoreductase(oxaloacetate-decarboxylating) | CO(2) + pyruvate + NADPH <=> NADP(+) + (S)-malate | intracellular | 1.1.1.38, 1.1.1.39, 1.1.1.40, 4.1.1.3 | MetaCyc_GI5N_1755_MONOMER | -
MNXR3470_i: (S)-malate:NAD+ oxidoreductase (decarboxylating) | NAD(+) + (S)-malate <=> NADH(2-) + CO(2) + pyruvate | intracellular | 1.1.1.38, 1.1.1.39, 1.1.1.40, 4.1.1.3 | MetaCyc_GI5N_1755_MONOMER | -
MNXR4381_i: phosphate:oxaloacetate carboxy-lyase (adding phosphate;phosphoenolpyruvate-forming) | H(+) + oxaloacetate + phosphate <=> CO(2) + H2O + phosphoenolpyruvate | intracellular | 4.1.1.31 | CDHC02_1032 or CDHC02_2064 | -
MNXR4383_i: ATP:oxaloacetate carboxy-lyase (transphosphorylating;phosphoenolpyruvate-forming) | CO(2) + ADP + phosphoenolpyruvate <=> ATP + oxaloacetate | intracellular | 4.1.1.49 | CDHC02_1032 or CDHC02_2064 or MetaCyc_GI5N_1058_MONOMER or MetaCyc_GI5N_2123_MONOMER | -
MNXR32641_i: L-Aspartate:2-oxoglutarate aminotransferase | oxaloacetate + L-glutamate <=> 2-oxoglutarate + L-aspartate(1-) | intracellular | 2.6.1.1 | CDHC02_2031 or MetaCyc_GI5N_220_MONOMER | -
MNXR32635_i: L-Alanine:2-oxoglutarate aminotransferase | pyruvate + L-glutamate <=> 2-oxoglutarate + L-alanine zwitterion | intracellular | 2.6.1.2 | CDHC02_2031 or MetaCyc_GI5N_2089_MONOMER | -
MNXR39683_i: D-Fructose-1,6-bisphosphate 1-phosphohydrolase | H2O + D-fructofuranose 1,6-bisphosphate(4-) <=> beta-D-fructofuranose 6-phosphate(2-) + phosphate | intracellular | 3.1.3.11 | CDHC02_0844 or CDHC02_0997 or MetaCyc_GI5N_867_MONOMER | -
MNXR2186_i: Sedoheptulose 1,7-bisphosphate D-glyceraldehyde-3-phosphate-lyase | D-erythrose 4-phosphate(2-) + glycerone phosphate <=> sedoheptulose 1,7-bisphosphate(4-) | intracellular | 4.1.2.-, 4.1.2.13 | CDHC02_1990 | -
MNXR4189_i: ATP:3-phospho-D-glycerate 1-phosphotransferase | 3-phosphonato-D-glyceroyl phosphate(4-) + ADP <=> 3-phospho-D-glycerate + ATP | intracellular | 2.7.2.3 | CDHC02_1215 or MetaCyc_GI5N_1247_MONOMER | -

Genes: CDHC02_1990, MetaCyc_GI5N_2045_MONOMER, CDHC02_0801, CDHC02_1216, MetaCyc_GI5N_822_MONOMER, MetaCyc_GI5N_1248_MONOMER, CDHC02_1214, MetaCyc_GI5N_1246_MONOMER, CDHC02_0844, CDHC02_0997, MetaCyc_GI5N_867_MONOMER, CDHC02_1215, MetaCyc_GI5N_1247_MONOMER, CDHC02_1715, CDHC02_1208, MetaCyc_GI5N_1240_MONOMER, CDHC02_1724, MetaCyc_GI5N_1766_MONOMER, CDHC02_1226, MetaCyc_GI5N_1258_MONOMER, CDHC02_2031, MetaCyc_GI5N_2089_MONOMER, CDHC02_1032, CDHC02_2064, MetaCyc_GI5N_1058_MONOMER, MetaCyc_GI5N_2123_MONOMER, MetaCyc_GI5N_1755_MONOMER, MetaCyc_GI5N_220_MONOMER